One subsystem of iCN718 strain model 470.2908, a genome-scale metabolic model of Acinetobacter baumannii strain 470.2908: 8 reactions.

Boundary reactions, cytosol, leaves the system: L-Methionine; protein; RNA c; Cav c; Phospholipid c; Lipids c; Lps c; Biomass: total.

Subsystem: Intracellular demand